1512.95 (emmamglass/ProbioticsAndWomensHealth): Chlorocyclohexane and chlorobenzene degradation
Organism: [Clostridium] symbiosum
7 reactions and 3 genes.
The model file names no subsystems; reactions are grouped by the subsystem or pathway that their identifiers have in BiGG, VMH, KEGG or MetaCyc, so a group may be only a fragment of its pathway.
Gene identifiers with a prefix, such as aba:Acid345_2787, appear to be sequence matches in KEGG and can belong to other species.

- trans-4-Carboxymethylenebut-2-en-4-olide + H2O <=> Maleylacetate + H+ in the cytosol. 4-carboxymethylenebut-2-en-4-olide lactonohydrolase (EC 3.1.1.45), encoded by aba:Acid345_2787.
- 4-Carboxymethylenebut-2-en-4-olide + H2O <=> H+ + Maleylacetate in the cytosol. 4-Carboxymethylenebut-2-en-4-olide lactonohydrolase (EC 3.1.1.45), encoded by aba:Acid345_2787.
- 2,5-Dichloro-carboxymethylenebut-2-en-4-olide + H2O => 2,5-Dichloro-4-oxohex-2-enedioate + H+ in the cytosol. 4-carboxymethylenebut-2-en-4-olide lactonohydrolase (EC 3.1.1.45), encoded by aba:Acid345_2787.
- 2,3,5-Trichlorodienelactone + H2O => 2,3,5-Trichloromaleylacetate + H+ in the cytosol. 2,3,5-trichlorodienelactone lactonohydrolase (EC 3.1.1.45), encoded by aba:Acid345_2787.
- 3-Chloro-cis,cis-muconate + H+ <=> Cl- + Protoanemonin + CO2 in the cytosol. rxn03691 (EC 5.5.1.1), encoded by pdx:Psed_0821.
- Chloroacetic acid + H2O <=> H+ + Cl- + Glycolate in the cytosol. Chloroacetic acid halidohydrolase (EC 3.8.1.2, 3.8.1.3), encoded by lacy:A4V08_19080.
- Protoanemonin + H2O <=> cis-Acetylacrylate + H+ in the cytosol. Protoanemonin lactonohydrolase (EC 3.1.1.45), encoded by aba:Acid345_2787.